PHAs Metabolism in an organism or community that the file does not name
Subsystem of SRR9275034.asm1 (Gibbons-Lab/2021_microbiome_course_data), a genome-scale metabolic model of an organism or community that the file does not name. It holds 68 reactions and 2 genes.
The model file names no subsystems; reactions are grouped by the subsystem or pathway that their identifiers have in BiGG, VMH, KEGG or MetaCyc, so a group may be only a fragment of its pathway.

1. 3R  3 Hydroxyacyl CoANADP oxidoreductase, EC 1.1.1.36
   3-Oxodecanoyl-CoA + H+ + Nicotinamide adenine dinucleotide phosphate - reduced <=> (R)-Hydroxydecanoyl-CoA + Nicotinamide adenine dinucleotide phosphate  (cytosol)
   Genes: k141_52_36

2. R hydroxy acyl CoA thioesterase  C100
   (R)-Hydroxydecanoyl-CoA + H2O => 3 hydroxydecanoic acid + Coenzyme A + H+  (cytosol)
   Genes: k141_34_17

3. R 3 Hydroxyacid Acyl CoA Synthetase  C100
   3 hydroxydecanoic acid + ATP + Coenzyme A => (R)-Hydroxydecanoyl-CoA + AMP + Diphosphate  (cytosol)

4. R  Hydroxyacyl CoANADP oxidoreductase
   3-Oxododecanoyl-CoA + H+ + Nicotinamide adenine dinucleotide phosphate - reduced <=> (R)-3-Hydroxydodecanoyl-CoA + Nicotinamide adenine dinucleotide phosphate  (cytosol)
   Genes: k141_52_36

5. R hydroxy acyl CoA thioesterase  C120
   (R)-3-Hydroxydodecanoyl-CoA + H2O => 3 Hydroxydodecanoic acid + Coenzyme A + H+  (cytosol)
   Genes: k141_34_17

6. R 3 Hydroxyacid Acyl CoA Synthetase  C120
   3 Hydroxydodecanoic acid + ATP + Coenzyme A => (R)-3-Hydroxydodecanoyl-CoA + AMP + Diphosphate  (cytosol)

7. R  Hydroxyacyl CoANADP oxidoreductase
   3 oxo 5Z dodedecenyl CoA + H+ + Nicotinamide adenine dinucleotide phosphate - reduced <=> (R)-Hydroxydodecanoyl-5-en-CoA + Nicotinamide adenine dinucleotide phosphate  (cytosol)
   Genes: k141_52_36

8. R hydroxy acyl CoA thioesterase  C121
   (R)-Hydroxydodecanoyl-5-en-CoA + H2O => 3 Hydroxydodecanoic 5 en acid + Coenzyme A + H+  (cytosol)
   Genes: k141_34_17

9. R 3 Hydroxyacid Acyl CoA Synthetase  C121
   3 Hydroxydodecanoic 5 en acid + ATP + Coenzyme A => (R)-Hydroxydodecanoyl-5-en-CoA + AMP + Diphosphate  (cytosol)

10. R  Hydroxyacyl CoANADP oxidoreductase
   3 oxo 6Z dodedecenyl CoA + H+ + Nicotinamide adenine dinucleotide phosphate - reduced <=> 3 hydroxy 6Z dodedecenyl CoA + Nicotinamide adenine dinucleotide phosphate  (cytosol)
   Genes: k141_52_36

11. R hydroxy acyl CoA thioesterase  C121d6
   3 hydroxy 6Z dodedecenyl CoA + H2O => 3 Hydroxydodecanoic 6 en acid + Coenzyme A + H+  (cytosol)
   Genes: k141_34_17

12. R 3 Hydroxyacid Acyl CoA Synthetase  C121d6
   3 Hydroxydodecanoic 6 en acid + ATP + Coenzyme A => 3 hydroxy 6Z dodedecenyl CoA + AMP + Diphosphate  (cytosol)

13. 3R  3 Hydroxyacyl CoANADP oxidoreductase, EC 1.1.1.36
   3-Oxotetradecanoyl-CoA + H+ + Nicotinamide adenine dinucleotide phosphate - reduced <=> (R)-3-hydroxytetradecanoyl-coa + Nicotinamide adenine dinucleotide phosphate  (cytosol)
   Genes: k141_52_36

14. R hydroxy acyl CoA thioesterase  C140
   (R)-3-hydroxytetradecanoyl-coa + H2O => 3 Hydroxytetradecanoic acid + Coenzyme A + H+  (cytosol)
   Genes: k141_34_17

15. R 3 Hydroxyacid Acyl CoA Synthetase  C140
   3 Hydroxytetradecanoic acid + ATP + Coenzyme A => (R)-3-hydroxytetradecanoyl-coa + AMP + Diphosphate  (cytosol)

16. R  Hydroxyacyl CoANADP oxidoreductase
   3 oxo 5Z tetradecenyl CoA + H+ + Nicotinamide adenine dinucleotide phosphate - reduced <=> 3 hydroxy 5Z tetradecenyl CoA + Nicotinamide adenine dinucleotide phosphate  (cytosol)
   Genes: k141_52_36

17. R hydroxy acyl CoA thioesterase  C141
   3 hydroxy 5Z tetradecenyl CoA + H2O => 3 hydroxy 5Z tetradecenic acid + Coenzyme A + H+  (cytosol)
   Genes: k141_34_17

18. R 3 Hydroxyacid Acyl CoA Synthetase  C141
   3 hydroxy 5Z tetradecenic acid + ATP + Coenzyme A => 3 hydroxy 5Z tetradecenyl CoA + AMP + Diphosphate  (cytosol)

19. R  Hydroxyacyl CoANADP oxidoreductase
   3 oxo 7Z tetradecenyl CoA + H+ + Nicotinamide adenine dinucleotide phosphate - reduced <=> (R)-3-hydroxy-cis-myristol-7-eoyl-CoA + Nicotinamide adenine dinucleotide phosphate  (cytosol)
   Genes: k141_52_36

20. R hydroxy acyl CoA thioesterase  C141
   (R)-3-hydroxy-cis-myristol-7-eoyl-CoA + H2O => 3 hydroxy cis myristol 7 en + Coenzyme A + H+  (cytosol)
   Genes: k141_34_17

21. R 3 Hydroxyacid Acyl CoA Synthetase  C141
   3 hydroxy cis myristol 7 en + ATP + Coenzyme A => (R)-3-hydroxy-cis-myristol-7-eoyl-CoA + AMP + Diphosphate  (cytosol)

22. R  Hydroxyacyl CoANADP oxidoreductase
   3 oxo 5Z 8Z tetradec dienyl CoA + H+ + Nicotinamide adenine dinucleotide phosphate - reduced <=> 3 hydroxy 5Z 8Z tetradecedienyl CoA + Nicotinamide adenine dinucleotide phosphate  (cytosol)
   Genes: k141_52_36

23. R hydroxy acyl CoA thioesterase  C142
   3 hydroxy 5Z 8Z tetradecedienyl CoA + H2O => 3 hydroxy 5Z 8Z tetradecedienic acid + Coenzyme A + H+  (cytosol)
   Genes: k141_34_17

24. R 3 Hydroxyacid Acyl CoA Synthetase  C142
   3 hydroxy 5Z 8Z tetradecedienic acid + ATP + Coenzyme A => 3 hydroxy 5Z 8Z tetradecedienyl CoA + AMP + Diphosphate  (cytosol)

25. 3R  3 Hydroxyacyl CoANADP oxidoreductase, EC 1.1.1.36
   3-Oxohexanoyl-CoA + H+ + Nicotinamide adenine dinucleotide phosphate - reduced <=> (R)-Hydroxyhexanoyl-CoA + Nicotinamide adenine dinucleotide phosphate  (cytosol)
   Genes: k141_52_36

26. R hydroxy acyl CoA thioesterase  C60
   (R)-Hydroxyhexanoyl-CoA + H2O => 3 hydroxyhexanoic acid + Coenzyme A + H+  (cytosol)
   Genes: k141_34_17

27. R 3 Hydroxyacid Acyl CoA Synthetase  C60
   3 hydroxyhexanoic acid + ATP + Coenzyme A => (R)-Hydroxyhexanoyl-CoA + AMP + Diphosphate  (cytosol)

28. 3R  3 Hydroxyacyl CoANADP oxidoreductase
   3 oxoheptanoyl CoA + H+ + Nicotinamide adenine dinucleotide phosphate - reduced <=> 3 Hydroxyheptanoyl CoA + Nicotinamide adenine dinucleotide phosphate  (cytosol)
   Genes: k141_52_36

29. R hydroxy acyl CoA thioesterase  C70
   3 Hydroxyheptanoyl CoA + H2O => 3 hydroxyheptanoic acid + Coenzyme A + H+  (cytosol)
   Genes: k141_34_17

30. R 3 Hydroxyacid Acyl CoA Synthetase  C70
   3 hydroxyheptanoic acid + ATP + Coenzyme A => 3 Hydroxyheptanoyl CoA + AMP + Diphosphate  (cytosol)

31. 3R  3 Hydroxyacyl CoANADP oxidoreductase, EC 1.1.1.36
   3-Oxooctanoyl-CoA + H+ + Nicotinamide adenine dinucleotide phosphate - reduced <=> (R)-Hydroxyoctanoyl-CoA + Nicotinamide adenine dinucleotide phosphate  (cytosol)
   Genes: k141_52_36

32. R hydroxy acyl CoA thioesterase  C80
   (R)-Hydroxyoctanoyl-CoA + H2O => 3 hydroxyoctanoic acid + Coenzyme A + H+  (cytosol)
   Genes: k141_34_17

33. 3R  3 Hydroxyacyl CoANADP oxidoreductase
   3 Oxononanoyl CoA + H+ + Nicotinamide adenine dinucleotide phosphate - reduced <=> 3 Hydroxynonanoyl CoA + Nicotinamide adenine dinucleotide phosphate  (cytosol)
   Genes: k141_52_36

34. R hydroxy acyl CoA thioesterase  C90
   3 Hydroxynonanoyl CoA + H2O => 3 hydroxynonanoic acid + Coenzyme A + H+  (cytosol)
   Genes: k141_34_17

35. R 3 Hydroxyacid Acyl CoA Synthetase  C90
   3 hydroxynonanoic acid + ATP + Coenzyme A => 3 Hydroxynonanoyl CoA + AMP + Diphosphate  (cytosol)

36. R  Hydroxyacyl CoANADP oxidoreductase
   3 Oxophenyldecanoyl CoA + H+ + Nicotinamide adenine dinucleotide phosphate - reduced <=> 3 Hydroxyphenyldecanoyl CoA + Nicotinamide adenine dinucleotide phosphate  (cytosol)
   Genes: k141_52_36

37. R hydroxy phenyl acyl CoA thioesterase  Phenyl C100
   3 Hydroxyphenyldecanoyl CoA + H2O => 3 Hydroxy 10 phenyldecanoic acid + Coenzyme A + H+  (cytosol)
   Genes: k141_34_17

38. R 3 Hydroxyacid Acyl CoA Synthetase  Phenyl C100
   3 Hydroxy 10 phenyldecanoic acid + ATP + Coenzyme A => 3 Hydroxyphenyldecanoyl CoA + AMP + Diphosphate  (cytosol)

39. R  Hydroxyacyl CoANADP oxidoreductase
   3 Oxophenylbutanoyl CoA + H+ + Nicotinamide adenine dinucleotide phosphate - reduced <=> 3 Hydroxyphenylbutanoyl CoA + Nicotinamide adenine dinucleotide phosphate  (cytosol)
   Genes: k141_52_36

40. R hydroxy phenyl acyl CoA thioesterase  Phenyl C40
   3 Hydroxyphenylbutanoyl CoA + H2O => 3 Hydroxyphenylbutanoic acid + Coenzyme A + H+  (cytosol)
   Genes: k141_34_17

41. R 3 Hydroxyacid Acyl CoA Synthetase  Phenyl C40
   3 Hydroxyphenylbutanoic acid + ATP + Coenzyme A => 3 Hydroxyphenylbutanoyl CoA + AMP + Diphosphate  (cytosol)

42. R  Hydroxyacyl CoANADP oxidoreductase
   3 Oxophenylpentanoyl CoA + H+ + Nicotinamide adenine dinucleotide phosphate - reduced <=> 3 Hydroxyphenylpentanoyl CoA + Nicotinamide adenine dinucleotide phosphate  (cytosol)
   Genes: k141_52_36

43. R hydroxy phenyl acyl CoA thioesterase  Phenyl C50
   3 Hydroxyphenylpentanoyl CoA + H2O => 3 Hydroxy 5 phenylpentanoic acic + Coenzyme A + H+  (cytosol)
   Genes: k141_34_17

44. R 3 Hydroxyacid Acyl CoA Synthetase  Phenyl C50
   3 Hydroxy 5 phenylpentanoic acic + ATP + Coenzyme A => 3 Hydroxyphenylpentanoyl CoA + AMP + Diphosphate  (cytosol)

45. R  Hydroxyacyl CoANADP oxidoreductase
   3 Oxophenylhexanoyl CoA + H+ + Nicotinamide adenine dinucleotide phosphate - reduced <=> 3 Hydroxyphenylhexanoyl CoA + Nicotinamide adenine dinucleotide phosphate  (cytosol)
   Genes: k141_52_36

46. R hydroxy phenyl acyl CoA thioesterase  Phenyl C60
   3 Hydroxyphenylhexanoyl CoA + H2O => 3 Hydroxy 6 phenylhexanoic acid + Coenzyme A + H+  (cytosol)
   Genes: k141_34_17

47. R 3 Hydroxyacid Acyl CoA Synthetase  Phenyl C60
   3 Hydroxy 6 phenylhexanoic acid + ATP + Coenzyme A => 3 Hydroxyphenylhexanoyl CoA + AMP + Diphosphate  (cytosol)

48. R  Hydroxyacyl CoANADP oxidoreductase
   3 Oxophenylheptanoyl CoA + H+ + Nicotinamide adenine dinucleotide phosphate - reduced <=> 3 Hydroxyphenylheptanoyl CoA + Nicotinamide adenine dinucleotide phosphate  (cytosol)
   Genes: k141_52_36

49. R hydroxy phenyl acyl CoA thioesterase  Phenyl C70
   3 Hydroxyphenylheptanoyl CoA + H2O => 3 Hydroxy 7 phenylheptanoic acid + Coenzyme A + H+  (cytosol)
   Genes: k141_34_17

50. R 3 Hydroxyacid Acyl CoA Synthetase  Phenyl C70
   3 Hydroxy 7 phenylheptanoic acid + ATP + Coenzyme A => 3 Hydroxyphenylheptanoyl CoA + AMP + Diphosphate  (cytosol)

51. R  Hydroxyacyl CoANADP oxidoreductase
   3 Oxophenyloctanoyl CoA + H+ + Nicotinamide adenine dinucleotide phosphate - reduced <=> 3 Hydroxyphenyloctanoyl CoA + Nicotinamide adenine dinucleotide phosphate  (cytosol)
   Genes: k141_52_36

52. R hydroxy phenyl acyl CoA thioesterase  Phenyl C80
   3 Hydroxyphenyloctanoyl CoA + H2O => 3 Hydroxy 8 phenyloctanoic acid + Coenzyme A + H+  (cytosol)
   Genes: k141_34_17

53. R 3 Hydroxyacid Acyl CoA Synthetase  Phenyl C80
   3 Hydroxy 8 phenyloctanoic acid + ATP + Coenzyme A => 3 Hydroxyphenyloctanoyl CoA + AMP + Diphosphate  (cytosol)

54. R  Hydroxyacyl CoANADP oxidoreductase
   3 Oxophenylnonanoyl CoA + H+ + Nicotinamide adenine dinucleotide phosphate - reduced <=> 3 Hydroxyphenylnonanoyl CoA + Nicotinamide adenine dinucleotide phosphate  (cytosol)
   Genes: k141_52_36

55. R hydroxy phenyl acyl CoA thioesterase  Phenyl C90
   3 Hydroxyphenylnonanoyl CoA + H2O => 3 Hydroxy 9 phenylnonanoic acid + Coenzyme A + H+  (cytosol)
   Genes: k141_34_17

56. R 3 Hydroxyacid Acyl CoA Synthetase  Phenyl C90
   3 Hydroxy 9 phenylnonanoic acid + ATP + Coenzyme A => 3 Hydroxyphenylnonanoyl CoA + AMP + Diphosphate  (cytosol)

57. R  Hydroxyacyl CoANADP oxidoreductase
   3 Oxo 6 acetylthiohexanoyl CoA + H+ + Nicotinamide adenine dinucleotide phosphate - reduced <=> 3 Hydroxy 6 acetylthiohexanoyl CoA + Nicotinamide adenine dinucleotide phosphate  (cytosol)
   Genes: k141_52_36

58. R hydroxy acetylthio acyl CoA thioesterase  Acetylthio C60
   3 Hydroxy 6 acetylthiohexanoyl CoA + H2O => 3 Hydroxy 6acetylthiohexanoic acid + Coenzyme A + H+  (cytosol)
   Genes: k141_34_17

59. R 3 Hydroxyacid Acyl CoA Synthetase  Acetylthio C60
   3 Hydroxy 6acetylthiohexanoic acid + ATP + Coenzyme A => 3 Hydroxy 6 acetylthiohexanoyl CoA + AMP + Diphosphate  (cytosol)

60. R 3 Hydroxyacid Acyl CoA Synthetase  C101
   3 Hydroxy 4Z decenic acid + ATP + Coenzyme A => 3 Hydroxy 4Z decenoyl CoA + AMP + Diphosphate  (cytosol)

61. 3 hydroxyacyl Coa dehydratase   R  3 hydroxy  4Z  decenyl CoA
   3 Hydroxy 4Z decenoyl CoA <=> 2 trans 4 cis decadienoyl CoA + H2O  (cytosol)

62. R hydroxy phenyl acyl CoA thioesterase  C101
   3 Hydroxy 4Z decenoyl CoA + H2O => 3 Hydroxy 4Z decenic acid + Coenzyme A + H+  (cytosol)
   Genes: k141_34_17

63. R 3 Hydroxyacid Acyl CoA Synthetase  C160
   3 Hydroxyhexadecanoic acid + ATP + Coenzyme A => 3 Hydroxyhexadecanoyl CoA + AMP + Diphosphate  (cytosol)

64. R hydroxy acyl CoA thioesterase  C160
   3 Hydroxyhexadecanoyl CoA + H2O => 3 Hydroxyhexadecanoic acid + Coenzyme A + H+  (cytosol)
   Genes: k141_34_17

65. R 3 Hydroxyacid Acyl CoA Synthetase  C50
   3 Hydroxypentanoic acid + ATP + Coenzyme A => 3 Hydroxpypentoyl CoA + AMP + Diphosphate  (cytosol)

66. R hydroxy acyl CoA thioesterase  C50
   3 Hydroxpypentoyl CoA + H2O => 3 Hydroxypentanoic acid + Coenzyme A + H+  (cytosol)
   Genes: k141_34_17

67. R 3 Hydroxyacid Acyl CoA Synthetase  Acetylthio C40
   3 Hydroxy 4 acetylthiobutanoic acid + ATP + Coenzyme A => 3 Hydroxy 4 acetylthiobutanyl CoA + AMP + Diphosphate  (cytosol)

68. R hydroxy acetylthio acyl CoA thioesterase  Acetylthio C40
   3 Hydroxy 4 acetylthiobutanyl CoA + H2O => 3 Hydroxy 4 acetylthiobutanoic acid + Coenzyme A + H+  (cytosol)
   Genes: k141_34_17

Genes: k141_34_17, k141_52_36